# Metabolic pathways - Faecalibacterium prausnitzii L2-6 (part 4 of 4)
KEGG pathway fpr01100
Organism: Faecalibacterium prausnitzii L2-6 (Prokaryotes > Bacteria > Clostridia > Faecalibacterium)
Derived from the reference map by orthology, which does not show that the pathway is active here.

## Further reactions
- UDP-N-acetylmuramoyl-L-alanyl-gamma-D-glutamyl-meso-2,6-diaminopimelate <=> UDP-N-acetylmuramoyl-L-alanyl-D-glutamyl-6-carboxy-L-lysyl-D-alanyl-D-alanine. ATP + UDP-N-acetylmuramoyl-L-alanyl-gamma-D-glutamyl-meso-2,6-diaminopimelate + D-Alanyl-D-alanine <=> ADP + Orthophosphate + UDP-N-acetylmuramoyl-L-alanyl-D-glutamyl-6-carboxy-L-lysyl-D-alanyl-D-alanine (R04617, EC 6.3.2.10). Catalysed by UDP-N-acetylmuramoyl-tripeptide--D-alanyl-D-alanine ligase: FP2_25160.
- UDP-N-acetylmuramoyl-L-alanyl-D-glutamyl-6-carboxy-L-lysyl-D-alanyl-D-alanine <=> Undecaprenyl-diphospho-N-acetylmuramoyl-L-alanyl-D-glutamyl-meso-2,6-diaminopimeloyl-D-alanyl-D-alanine. UDP-N-acetylmuramoyl-L-alanyl-D-glutamyl-6-carboxy-L-lysyl-D-alanyl-D-alanine + di-trans,poly-cis-Undecaprenyl phosphate <=> UMP + Undecaprenyl-diphospho-N-acetylmuramoyl-L-alanyl-D-glutamyl-meso-2,6-diaminopimeloyl-D-alanyl-D-alanine (R05630, EC 2.7.8.13). Catalysed by phospho-N-acetylmuramoyl-pentapeptide-transferase: FP2_09640, FP2_25170.
- Undecaprenyl-diphospho-N-acetylmuramoyl-L-alanyl-D-glutamyl-meso-2,6-diaminopimeloyl-D-alanyl-D-alanine <=> Undecaprenyl-diphospho-N-acetylmuramoyl-(N-acetylglucosamine)-L-alanyl-D-glutamyl-meso-2,6-diaminopimeloyl-D-alanyl-D-alanine. Undecaprenyl-diphospho-N-acetylmuramoyl-L-alanyl-D-glutamyl-meso-2,6-diaminopimeloyl-D-alanyl-D-alanine + UDP-N-acetyl-alpha-D-glucosamine <=> Undecaprenyl-diphospho-N-acetylmuramoyl-(N-acetylglucosamine)-L-alanyl-D-glutamyl-meso-2,6-diaminopimeloyl-D-alanyl-D-alanine + UDP (R05032, EC 2.4.1.227). Catalysed by UDP-N-acetylglucosamine--N-acetylmuramyl-(pentapeptide) pyrophosphoryl-undecaprenol N-acetylglucosamine transferase: FP2_25190.
- UDP-glucose <=> D-Glucose 1-phosphate. UDP-glucose + H2O <=> UMP + D-Glucose 1-phosphate (R00287, EC 3.6.1.9). Catalysed by nucleoside triphosphate diphosphatase: FP2_10070.
- Sucrose <=> D-Glucose + D-Fructose. Sucrose + H2O <=> D-Fructose + D-Glucose (R00801, EC 3.2.1.10, 3.2.1.20, 3.2.1.26). Catalysed by oligo-1,6-glucosidase: FP2_08740; alpha-glucosidase: FP2_08750; beta-fructofuranosidase: FP2_08710.
- Sucrose <=> D-Fructose. Sucrose + Amylose <=> D-Fructose + Amylose (R01823, EC 2.4.1.4). Catalysed by amylosucrase: FP2_08630.
- Cellobiose <=> D-Glucose. Cellobiose + H2O <=> 2 D-Glucose (R00306, EC 3.2.1.21). Catalysed by beta-glucosidase: FP2_13740, FP2_13750.
- Cellodextrin <=> Cellobiose. Cellodextrin + (n-2) H2O <=> (n-2) D-Glucose + Cellobiose (R02887, EC 3.2.1.21). Catalysed by beta-glucosidase: FP2_13740, FP2_13750.
- beta-D-Glucoside <=> D-Glucose. beta-D-Glucoside + H2O <=> D-Glucose + ROH (R03527, EC 3.2.1.21). Catalysed by beta-glucosidase: FP2_13740, FP2_13750.
- Phenylacetyl-CoA <=> Phenylacetic acid. Phenylacetyl-CoA + H2O <=> Phenylacetic acid + CoA (R09840, EC 3.1.2.-). Catalysed by acyl-CoA thioesterase: FP2_10660.
- Nicotinate D-ribonucleotide <=> Nicotinate. Nicotinate D-ribonucleotide + Diphosphate + ADP + Orthophosphate <=> Nicotinate + 5-Phospho-alpha-D-ribose 1-diphosphate + ATP + H2O + H+ (R01724, EC 6.3.4.21). Catalysed by nicotinate phosphoribosyltransferase: FP2_08020.
- Nicotinate D-ribonucleotide <=> Deamino-NAD+. Deamino-NAD+ + H2O <=> AMP + Nicotinate D-ribonucleotide (R03004, EC 3.6.1.9). Catalysed by nucleoside triphosphate diphosphatase: FP2_10070.
- Nicotinate D-ribonucleoside <=> Nicotinate. Nicotinate D-ribonucleoside + Orthophosphate <=> Nicotinate + alpha-D-Ribose 1-phosphate + H+ (R02295, EC 2.4.2.1). Catalysed by purine-nucleoside phosphorylase: FP2_03890; purine-nucleoside phosphorylase: FP2_09830.
- NAD+ <=> NADP+. ATP + NAD+ <=> ADP + NADP+ (R00104, EC 2.7.1.23). Catalysed by NAD+ kinase: FP2_07790.
- NAD+ <=> Nicotinamide. NAD+ + Histone N6-acetyl-L-lysine + H2O <=> Nicotinamide + Histone-L-lysine + O-Acetyl-ADP-ribose + H+ (R10633, EC 2.3.1.286). Catalysed by NAD-dependent protein deacetylase/lipoamidase: FP2_15660.
- NAD+ <=> Nicotinamide. NAD+ + Protein N6-acetyl-L-lysine + H2O <=> Nicotinamide + Protein lysine + O-Acetyl-ADP-ribose + H+ (R10634, EC 2.3.1.286). Catalysed by NAD-dependent protein deacetylase/lipoamidase: FP2_15660.
- dGDP <=> dGTP. dGTP + Pyruvate <=> dGDP + Phosphoenolpyruvate (R01858, EC 2.7.1.40). Catalysed by pyruvate kinase: FP2_09760.
- dGDP <=> dGMP. ATP + dGMP <=> ADP + dGDP (R02090, EC 2.7.4.8). Catalysed by guanylate kinase: FP2_06050.
- dCDP <=> dCMP. ATP + dCMP <=> ADP + dCDP (R01665, EC 2.7.4.25). Catalysed by CMP/dCMP kinase: FP2_30570.
- L-Alanine <=> D-Alanine (R00401, EC 5.1.1.1). Catalysed by alanine racemase: FP2_10320.
- O-Phospho-L-serine <=> L-Cysteine. O-Phospho-L-serine + Hydrogen sulfide <=> L-Cysteine + Orthophosphate (R07274, EC 2.5.1.47). Catalysed by cysteine synthase: FP2_22970.
- Thymine <=> Thymidine. Thymidine + Orthophosphate <=> Thymine + 2-Deoxy-D-ribose 1-phosphate (R01570, EC 2.4.2.2). Catalysed by pyrimidine-nucleoside phosphorylase: FP2_09890.
- Thymidine <=> dTMP. ATP + Thymidine <=> ADP + dTMP (R01567, EC 2.7.1.21). Catalysed by thymidine kinase: FP2_24240.
- dTTP <=> dTMP. dTTP + H2O <=> dTMP + Diphosphate (R11323, EC 3.6.1.9, 3.6.1.-). Catalysed by nucleoside triphosphate diphosphatase: FP2_10070; nucleoside triphosphate pyrophosphatase: FP2_15940.
- Thymidine <=> dTMP. dTMP + H2O <=> Thymidine + Orthophosphate (R01569, EC 3.1.3.89). Catalysed by 5'-deoxynucleotidase: FP2_09550.
- Biotin <=> Biotinyl-5'-AMP. ATP + Biotin <=> Diphosphate + Biotinyl-5'-AMP (R01074, EC 6.3.4.15). Catalysed by BirA family transcriptional regulator, biotin operon repressor / biotin---[acetyl-CoA-carboxylase] ligase: FP2_19920, FP2_24590.
- Biotinyl-5'-AMP <=> Holo-[carboxylase]. Biotinyl-5'-AMP + Apo-[carboxylase] <=> AMP + Holo-[carboxylase] (R05145, EC 6.3.4.15). Catalysed by BirA family transcriptional regulator, biotin operon repressor / biotin---[acetyl-CoA-carboxylase] ligase: FP2_19920, FP2_24590.
- HCO3- <=> CO2. HCO3- + H+ <=> CO2 + H2O (R10092, EC 4.2.1.1). Catalysed by carbonic anhydrase: FP2_25430.
- Starch <=> Dextrin. Starch <=> Dextrin + Maltose (R02112, EC 3.2.1.133). Catalysed by cyclomaltodextrinase / maltogenic alpha-amylase / neopullulanase: FP2_26870.
- Cyclomaltodextrin <=> Maltodextrin. Cyclomaltodextrin + H2O <=> Maltodextrin (R03122, EC 3.2.1.54). Catalysed by cyclomaltodextrinase / maltogenic alpha-amylase / neopullulanase: FP2_26870.
- Maltodextrin <=> Maltose. Maltodextrin + H2O <=> Maltose (R11262, EC 3.2.1.133). Catalysed by cyclomaltodextrinase / maltogenic alpha-amylase / neopullulanase: FP2_26870.
- Maltose <=> D-Glucose. Maltose + H2O <=> 2 D-Glucose (R00028, EC 3.2.1.20). Catalysed by alpha-glucosidase: FP2_08750.
- Maltose <=> D-Glucose. Amylose + n D-Glucose <=> n Maltose (R05196, EC 2.4.1.25). Catalysed by 4-alpha-glucanotransferase: FP2_13480, FP2_18390.
- Naringenin <=> Naringenin 7-O-beta-D-glucoside. Naringenin 7-O-beta-D-glucoside + H2O <=> Naringenin + beta-D-Glucose (R13081, EC 3.2.1.21). Catalysed by beta-glucosidase: FP2_13740, FP2_13750.
- N-Acetylneuraminate <=> N-Acetyl-D-mannosamine. N-Acetylneuraminate <=> N-Acetyl-D-mannosamine + Pyruvate (R01811, EC 4.1.3.3). Catalysed by N-acetylneuraminate lyase: FP2_10550.
- (S)-4-Hydroxymandelonitrile <=> Dhurrin. Dhurrin + H2O <=> (S)-4-Hydroxymandelonitrile + beta-D-Glucose (R10035, EC 3.2.1.21). Catalysed by beta-glucosidase: FP2_13740, FP2_13750.
- Reduced FMN <=> FMN. Reduced FMN + NADP+ <=> FMN + NADPH + H+ (R05706, EC 1.5.1.39). Catalysed by FMN reductase [NAD(P)H]: FP2_26480.
- Molybdoenzyme molybdenum cofactor <=> Cytidylyl molybdenum cofactor. Molybdoenzyme molybdenum cofactor + CTP <=> Cytidylyl molybdenum cofactor + Diphosphate (R11582, EC 2.7.7.76). Catalysed by molybdenum cofactor cytidylyltransferase: FP2_06950.
- Propanoate <=> Propanoyl phosphate. ATP + Propanoate <=> ADP + Propanoyl phosphate (R01353, EC 2.7.2.1). Catalysed by acetate kinase: FP2_14620.
- D-Galactosamine 6-phosphate <=> D-Tagatose 6-phosphate. D-Galactosamine 6-phosphate + H2O <=> D-Tagatose 6-phosphate + Ammonia (R08365, EC 3.5.99.-). Catalysed by D-galactosamine 6-phosphate deaminase/isomerase: FP2_30900.
- D-Tagatose 6-phosphate <=> D-Tagatose 1,6-bisphosphate. D-Tagatose 6-phosphate + ATP <=> D-Tagatose 1,6-bisphosphate + ADP (R03236, EC 2.7.1.11). Catalysed by 6-phosphofructokinase 1: FP2_07600; ATP-dependent phosphofructokinase / diphosphate-dependent phosphofructokinase: FP2_05410, FP2_05420, FP2_26310.
- D-Tagatose 1,6-bisphosphate <=> D-Glyceraldehyde 3-phosphate. D-Tagatose 1,6-bisphosphate <=> Glycerone phosphate + D-Glyceraldehyde 3-phosphate (R01069, EC 4.1.2.40). Catalysed by tagatose 1,6-diphosphate aldolase GatY/KbaY: FP2_30930; D-tagatose-1,6-bisphosphate aldolase subunit GatZ/KbaZ: FP2_30880.
- D-Tagatose 6-phosphate <=> D-Tagatose 1,6-bisphosphate. CTP + D-Tagatose 6-phosphate <=> CDP + D-Tagatose 1,6-bisphosphate (R03237, EC 2.7.1.11). Catalysed by 6-phosphofructokinase 1: FP2_07600.
- D-Tagatose 6-phosphate <=> D-Tagatose 1,6-bisphosphate. UTP + D-Tagatose 6-phosphate <=> UDP + D-Tagatose 1,6-bisphosphate (R03238, EC 2.7.1.11). Catalysed by 6-phosphofructokinase 1: FP2_07600.
- D-Tagatose 6-phosphate <=> D-Tagatose 1,6-bisphosphate. ITP + D-Tagatose 6-phosphate <=> IDP + D-Tagatose 1,6-bisphosphate (R03239, EC 2.7.1.11). Catalysed by 6-phosphofructokinase 1: FP2_07600.
- Agmatine <=> N1-[(S)-3-amino-3-carboxypropyl]agmatine. N1-[(S)-3-amino-3-carboxypropyl]agmatine + NADP+ + H2O <=> Agmatine + L-Aspartate 4-semialdehyde + NADPH + H+ (R13291, EC 1.5.1.55). Catalysed by carboxyaminopropylagmatine dehydrogenase: FP2_18080.
- N1-[(S)-3-amino-3-carboxypropyl]agmatine <=> N1-(3-Aminopropyl)agmatine. N1-[(S)-3-amino-3-carboxypropyl]agmatine <=> N1-(3-Aminopropyl)agmatine + CO2 (R13284, EC 4.1.1.127). Catalysed by carboxyaminopropylagmatine decarboxylase: FP2_18070.
- 3'-Phosphoadenylyl sulfate <=> Adenylyl sulfate. 3'-Phosphoadenylyl sulfate + H2O <=> Adenylyl sulfate + Orthophosphate (R00508, EC 3.1.3.7). Catalysed by bifunctional oligoribonuclease and PAP phosphatase NrnA: FP2_30300.
- UDP-L-arabinose <=> UDP-L-arabinofuranose (R09009, EC 5.4.99.9). Catalysed by UDP-galactopyranose mutase: FP2_16040.
- Lactose <=> alpha-D-Glucose + D-Galactose. Lactose + H2O <=> alpha-D-Glucose + D-Galactose (R01678, EC 3.2.1.23). Catalysed by beta-galactosidase: FP2_04120, FP2_10480, FP2_17190, FP2_25090, FP2_29970.
- Raffinose <=> Melibiose. Raffinose + H2O <=> Melibiose + D-Fructose (R02410, EC 3.2.1.26). Catalysed by beta-fructofuranosidase: FP2_08710.
- Stachyose <=> D-Gal alpha 1->6D-Gal alpha 1->6D-Glucose. Stachyose + H2O <=> D-Gal alpha 1->6D-Gal alpha 1->6D-Glucose + D-Fructose (R03635, EC 3.2.1.26). Catalysed by beta-fructofuranosidase: FP2_08710.
- sn-Glycerol 3-phosphate <=> Glycerone phosphate. sn-Glycerol 3-phosphate + NAD+ <=> Glycerone phosphate + NADH + H+ (R00842, EC 1.1.1.94). Catalysed by glycerol-3-phosphate dehydrogenase (NAD(P)+): FP2_29130.
- sn-Glycerol 3-phosphate <=> Glycerone phosphate. sn-Glycerol 3-phosphate + NADP+ <=> Glycerone phosphate + NADPH + H+ (R00844, EC 1.1.1.94). Catalysed by glycerol-3-phosphate dehydrogenase (NAD(P)+): FP2_29130.
- sn-Glycerol 3-phosphate <=> Glycerol. ATP + Glycerol <=> ADP + sn-Glycerol 3-phosphate (R00847, EC 2.7.1.30). Catalysed by glycerol kinase: FP2_18170.
- sn-Glycerol 3-phosphate <=> 1-Acyl-sn-glycerol 3-phosphate. Acyl phosphate + sn-Glycerol 3-phosphate <=> 1-Acyl-sn-glycerol 3-phosphate + Orthophosphate (R12241, EC 2.3.1.275). Catalysed by acyl phosphate:glycerol-3-phosphate acyltransferase: FP2_02680.
- N-Acetyl-D-glucosamine 6-phosphate <=> D-Glucosamine 6-phosphate. N-Acetyl-D-glucosamine 6-phosphate + H2O <=> D-Glucosamine 6-phosphate + Acetate (R02059, EC 3.5.1.25). Catalysed by N-acetylglucosamine-6-phosphate deacetylase: FP2_30890.
- N-Acetyl-D-glucosamine 6-phosphate <=> N-Acetyl-D-mannosamine 6-phosphate (R02087, EC 5.1.3.9). Catalysed by N-acylglucosamine-6-phosphate 2-epimerase: FP2_10530.
- N-Acetyl-D-glucosamine 6-phosphate <=> N-Acetylmuramic acid 6-phosphate. (R)-Lactate + N-Acetyl-D-glucosamine 6-phosphate <=> N-Acetylmuramic acid 6-phosphate + H2O (R08555, EC 4.2.1.126). Catalysed by N-acetylmuramic acid 6-phosphate etherase: FP2_28570.
- Ethylene glycol <=> Glycolaldehyde. Ethylene glycol + NAD+ <=> Glycolaldehyde + NADH + H+ (R01781, EC 1.1.1.77). Catalysed by lactaldehyde reductase: FP2_03020.
- Pectate <=> 4-(4-Deoxy-alpha-D-gluc-4-enuronosyl)-D-galacturonate. Pectate <=> 4-(4-Deoxy-alpha-D-gluc-4-enuronosyl)-D-galacturonate + Pectate (R02361, EC 4.2.2.9). Catalysed by pectate disaccharide-lyase: FP2_32150.
- 5-Dehydro-4-deoxy-D-glucuronate <=> (4S)-4,6-Dihydroxy-2,5-dioxohexanoate (R04383, EC 5.3.1.17). Catalysed by 4-deoxy-L-threo-5-hexosulose-uronate ketol-isomerase: FP2_23270.
- 4-Deoxy-L-threo-hex-4-enopyranuronate <=> 5-Dehydro-4-deoxy-D-glucuronate (R13196, EC 4.2.99.25). Catalysed by unsaturated pyranuronate lyase: FP2_18810.
- CDP-diacylglycerol <=> Phosphatidylglycerophosphate. CDP-diacylglycerol + sn-Glycerol 3-phosphate <=> CMP + Phosphatidylglycerophosphate (R01801, EC 2.7.8.5). Catalysed by CDP-diacylglycerol---glycerol-3-phosphate 3-phosphatidyltransferase: FP2_15090.
- Phosphatidylglycerophosphate <=> Phosphatidylglycerol. Phosphatidylglycerophosphate + H2O <=> Phosphatidylglycerol + Orthophosphate (R02029, EC 3.1.3.27). Catalysed by phosphatidylglycerophosphatase: FP2_02320.
- Cardiolipin <=> Phosphatidylglycerol. 2 Phosphatidylglycerol <=> Cardiolipin + Glycerol (R07390, EC 2.7.8.-). Catalysed by cardiolipin synthase A/B: FP2_05150, FP2_14560.
- D-Glucose 6-phosphate <=> D-Glucose. ATP + D-Glucose <=> ADP + D-Glucose 6-phosphate (R00299, EC 2.7.1.2). Catalysed by glucokinase: FP2_31340.
- D-Glucose 6-phosphate <=> D-Fructose 6-phosphate (R00771, EC 5.3.1.9). Catalysed by glucose-6-phosphate isomerase: FP2_02620.
- Lactosylceramide <=> Glucosylceramide. Lactosylceramide + H2O <=> Glucosylceramide + D-Galactose (R03355, EC 3.2.1.23). Catalysed by beta-galactosidase: FP2_04120, FP2_10480, FP2_17190, FP2_25090, FP2_29970.
- Nitroalkane <=> Nitrite. Ethylnitronate + Oxygen + Reduced FMN <=> Acetaldehyde + Nitrite + FMN + H2O (R00025, EC 1.13.12.16). Catalysed by nitronate monooxygenase: FP2_20840.
- 4-Hydroxy-2-oxoglutarate <=> Glyoxylate. 4-Hydroxy-2-oxoglutarate <=> Pyruvate + Glyoxylate (R00470, EC 4.1.3.42). Catalysed by 2-dehydro-3-deoxyphosphogluconate aldolase / (4S)-4-hydroxy-2-oxoglutarate aldolase: FP2_23290.
- L-Asparagine <=> L-Aspartate. ATP + L-Aspartate + Ammonia <=> AMP + Diphosphate + L-Asparagine (R00483, EC 6.3.1.1). Catalysed by aspartate--ammonia ligase: FP2_15110.
- L-Asparagine <=> L-Aspartate. L-Asparagine + H2O <=> L-Aspartate + Ammonia (R00485, EC 3.5.1.1). Catalysed by L-asparaginase: FP2_32430.
- L-Asparagine <=> L-Aspartate. ATP + L-Aspartate + L-Glutamine + H2O <=> AMP + Diphosphate + L-Asparagine + L-Glutamate (R00578, EC 6.3.5.4). Catalysed by asparagine synthase (glutamine-hydrolysing): FP2_30810.
- ITP <=> IMP. ITP + H2O <=> IMP + Diphosphate (R00720, EC 3.6.1.66). Catalysed by XTP/dITP diphosphohydrolase: FP2_02240; nucleoside triphosphate diphosphatase: FP2_10070.
- D-Sorbitol <=> D-Fructose. D-Sorbitol + NAD+ <=> D-Fructose + NADH + H+ (R00875, EC 1.1.1.14). Catalysed by L-iditol 2-dehydrogenase: FP2_13950.
- ADP-ribose <=> D-Ribose 5-phosphate. ADP-ribose + H2O <=> AMP + D-Ribose 5-phosphate (R01054, EC 3.6.1.13, 3.6.1.-). Catalysed by ADP-ribose diphosphatase: FP2_20000.
- O-Acetyl-L-homoserine <=> L-Homocysteine. O-Acetyl-L-homoserine + Hydrogen sulfide <=> L-Homocysteine + Acetate (R01287, EC 2.5.1.49). Catalysed by O-acetylhomoserine (thiol)-lyase: FP2_24380, FP2_30400.
- Cob(I)alamin <=> Cobamide coenzyme. ATP + Cob(I)alamin <=> Triphosphate + Cobamide coenzyme (R01492, EC 2.5.1.17). Catalysed by cob(I)alamin adenosyltransferase: FP2_02930.
- Deoxycytidine <=> dCMP. dCMP + H2O <=> Deoxycytidine + Orthophosphate (R01664, EC 3.1.3.89). Catalysed by 5'-deoxynucleotidase: FP2_09550.
- (R)-S-Lactoylglutathione <=> (R)-Lactate. (R)-S-Lactoylglutathione + H2O <=> Glutathione + (R)-Lactate (R01736, EC 3.1.2.6). Catalysed by hydroxyacylglutathione hydrolase: FP2_10030, FP2_27860.
- O-Acetyl-L-homoserine <=> L-Homoserine. Acetyl-CoA + L-Homoserine <=> CoA + O-Acetyl-L-homoserine (R01776, EC 2.3.1.31). Catalysed by homoserine O-succinyltransferase/O-acetyltransferase: FP2_30410.
- O-Acetyl-L-homoserine <=> L-Homocysteine. O-Acetyl-L-homoserine + Thiosulfate + Thioredoxin + H+ <=> L-Homocysteine + Sulfite + Thioredoxin disulfide + Acetate (R02026). Catalysed by O-acetylhomoserine (thiol)-lyase: FP2_24380, FP2_30400.
- Propane-1,2-diol <=> (S)-Lactaldehyde. Propane-1,2-diol + NAD+ <=> (S)-Lactaldehyde + NADH + H+ (R02257, EC 1.1.1.77). Catalysed by lactaldehyde reductase: FP2_03020.
- Nicotinamide-beta-riboside <=> Nicotinamide. Nicotinamide-beta-riboside + Orthophosphate <=> Nicotinamide + alpha-D-Ribose 1-phosphate (R02294, EC 2.4.2.1). Catalysed by purine-nucleoside phosphorylase: FP2_03890; purine-nucleoside phosphorylase: FP2_09830.
- Nicotinamide D-ribonucleotide <=> NAD+. NAD+ + H2O <=> AMP + Nicotinamide D-ribonucleotide (R00103, EC 3.6.1.9). Catalysed by nucleoside triphosphate diphosphatase: FP2_10070.
- Nicotinamide D-ribonucleotide <=> NAD+. ATP + Nicotinamide D-ribonucleotide <=> Diphosphate + NAD+ (R00137, EC 2.7.7.18). Catalysed by nicotinate-nucleotide adenylyltransferase: FP2_02260.
- Deoxycytidine <=> Deoxyuridine. Deoxycytidine + H2O <=> Deoxyuridine + Ammonia (R02485, EC 3.5.4.5). Catalysed by cytidine deaminase: FP2_09840.
- Deoxyuridine <=> dUMP. ATP + Deoxyuridine <=> ADP + dUMP (R02099, EC 2.7.1.21). Catalysed by thymidine kinase: FP2_24240.
- Deoxyuridine <=> dUMP. dUMP + H2O <=> Deoxyuridine + Orthophosphate (R02102, EC 3.1.3.89). Catalysed by 5'-deoxynucleotidase: FP2_09550.
- Deoxyuridine <=> Uracil. Deoxyuridine + Orthophosphate <=> Uracil + 2-Deoxy-D-ribose 1-phosphate (R02484, EC 2.4.2.2, 2.4.2.1). Catalysed by pyrimidine-nucleoside phosphorylase: FP2_09890; purine-nucleoside phosphorylase: FP2_03890; purine-nucleoside phosphorylase: FP2_09830.
- (R)-S-Lactoylglutathione <=> Methylglyoxal. (R)-S-Lactoylglutathione <=> Glutathione + Methylglyoxal (R02530, EC 4.4.1.5). Catalysed by lactoylglutathione lyase: FP2_13960, FP2_20900.
- beta-D-Fructose 6-phosphate <=> alpha-D-Glucose 6-phosphate. alpha-D-Glucose 6-phosphate <=> beta-D-Fructose 6-phosphate (R02740, EC 5.3.1.9). Catalysed by glucose-6-phosphate isomerase: FP2_02620.
- 2-Deoxy-D-ribose 1-phosphate <=> 2-Deoxy-D-ribose 5-phosphate (R02749, EC 5.4.2.7). Catalysed by phosphopentomutase: FP2_09770.
- 2-Deoxy-D-ribose 5-phosphate <=> D-Glyceraldehyde 3-phosphate. 2-Deoxy-D-ribose 5-phosphate <=> D-Glyceraldehyde 3-phosphate + Acetaldehyde (R01066, EC 4.1.2.4). Catalysed by deoxyribose-phosphate aldolase: FP2_30630.
- 3-Oxoacyl-[acyl-carrier protein] <=> (3R)-3-Hydroxyacyl-[acyl-carrier protein]. (3R)-3-Hydroxyacyl-[acyl-carrier protein] + NADP+ <=> 3-Oxoacyl-[acyl-carrier protein] + NADPH + H+ (R02767, EC 1.1.1.100). Catalysed by 3-oxoacyl-[acyl-carrier protein] reductase: FP2_20820.
- (3R)-3-Hydroxyacyl-[acyl-carrier protein] <=> trans-2,3-Dehydroacyl-[acyl-carrier protein]. (3R)-3-Hydroxyacyl-[acyl-carrier protein] <=> trans-2,3-Dehydroacyl-[acyl-carrier protein] + H2O (R10208, EC 4.2.1.59). Catalysed by 3-hydroxyacyl-[acyl-carrier-protein] dehydratase: FP2_20800.
- UDP-N-acetylmuramoyl-L-alanine <=> UDP-N-acetylmuramoyl-L-alanyl-D-glutamate. ATP + UDP-N-acetylmuramoyl-L-alanine + D-Glutamate <=> ADP + Orthophosphate + UDP-N-acetylmuramoyl-L-alanyl-D-glutamate (R02783, EC 6.3.2.9). Catalysed by UDP-N-acetylmuramoylalanine--D-glutamate ligase: FP2_20780.
- UDP-N-acetylmuramoyl-L-alanyl-gamma-D-glutamyl-L-lysine <=> UDPMurNAc(oyl-L-Ala-D-gamma-Glu-L-Lys-D-Ala-D-Ala). ATP + UDP-N-acetylmuramoyl-L-alanyl-gamma-D-glutamyl-L-lysine + D-Alanyl-D-alanine <=> ADP + Orthophosphate + UDPMurNAc(oyl-L-Ala-D-gamma-Glu-L-Lys-D-Ala-D-Ala) (R04573, EC 6.3.2.10). Catalysed by UDP-N-acetylmuramoyl-tripeptide--D-alanyl-D-alanine ligase: FP2_25160.
- UDPMurNAc(oyl-L-Ala-D-gamma-Glu-L-Lys-D-Ala-D-Ala) <=> MurAc(oyl-L-Ala-D-gamma-Glu-L-Lys-D-Ala-D-Ala)-diphospho-undecaprenol. UDPMurNAc(oyl-L-Ala-D-gamma-Glu-L-Lys-D-Ala-D-Ala) + di-trans,poly-cis-Undecaprenyl phosphate <=> UMP + MurAc(oyl-L-Ala-D-gamma-Glu-L-Lys-D-Ala-D-Ala)-diphospho-undecaprenol (R05629, EC 2.7.8.13). Catalysed by phospho-N-acetylmuramoyl-pentapeptide-transferase: FP2_09640, FP2_25170.
- MurAc(oyl-L-Ala-D-gamma-Glu-L-Lys-D-Ala-D-Ala)-diphospho-undecaprenol <=> Undecaprenyl-diphospho-N-acetylmuramoyl-(N-acetylglucosamine)-L-alanyl-gamma-D-glutamyl-L-lysyl-D-alanyl-D-alanine. MurAc(oyl-L-Ala-D-gamma-Glu-L-Lys-D-Ala-D-Ala)-diphospho-undecaprenol + UDP-N-acetyl-alpha-D-glucosamine <=> Undecaprenyl-diphospho-N-acetylmuramoyl-(N-acetylglucosamine)-L-alanyl-gamma-D-glutamyl-L-lysyl-D-alanyl-D-alanine + UDP (R05662, EC 2.4.1.227). Catalysed by UDP-N-acetylglucosamine--N-acetylmuramyl-(pentapeptide) pyrophosphoryl-undecaprenol N-acetylglucosamine transferase: FP2_25190.
- XTP <=> Xanthosine 5'-phosphate. XTP + H2O <=> Xanthosine 5'-phosphate + Diphosphate (R02720, EC 3.6.1.66). Catalysed by XTP/dITP diphosphohydrolase: FP2_02240.
- Pantetheine <=> Pantetheine 4'-phosphate. ATP + Pantetheine <=> ADP + Pantetheine 4'-phosphate (R02971, EC 2.7.1.33). Catalysed by type III pantothenate kinase: FP2_20540, FP2_25870.
- UDP-N-acetylmuramoyl-L-alanine <=> UDP-N-acetylmuramate. ATP + UDP-N-acetylmuramate + L-Alanine <=> ADP + Orthophosphate + UDP-N-acetylmuramoyl-L-alanine (R03193, EC 6.3.2.8). Catalysed by UDP-N-acetylmuramate--alanine ligase: FP2_23390.
- 2',3'-Cyclic AMP <=> 3'-AMP. 2',3'-Cyclic AMP + H2O <=> 3'-AMP (R03537, EC 3.1.4.16). Catalysed by 2',3'-cyclic-nucleotide 2'-phosphodiesterase / 3'-nucleotidase: FP2_20160.
- 3'-AMP <=> Adenosine. 3'-AMP + H2O <=> Adenosine + Orthophosphate (R01562, EC 3.1.3.6). Catalysed by 2',3'-cyclic-nucleotide 2'-phosphodiesterase / 3'-nucleotidase: FP2_20160.
- 2',3'-Cyclic UMP <=> 3'-UMP. 2',3'-Cyclic UMP + H2O <=> 3'-UMP (R03538, EC 3.1.4.16). Catalysed by 2',3'-cyclic-nucleotide 2'-phosphodiesterase / 3'-nucleotidase: FP2_20160.
- 3'-UMP <=> Uridine. 3'-UMP + H2O <=> Uridine + Orthophosphate (R01877, EC 3.1.3.6). Catalysed by 2',3'-cyclic-nucleotide 2'-phosphodiesterase / 3'-nucleotidase: FP2_20160.
- Carbamate <=> Carbamoyl phosphate. ATP + Carbamate <=> ADP + Carbamoyl phosphate (R01395, EC 6.3.5.5). Catalysed by carbamoyl-phosphate synthase large subunit: FP2_15440; carbamoyl-phosphate synthase small subunit: FP2_15430.
- D-Allose 6-phosphate <=> D-Allulose 6-phosphate (R09030, EC 5.3.1.6). Catalysed by ribose 5-phosphate isomerase B: FP2_25820.
- L-Selenocysteine <=> L-Alanine + Hydrogen selenide. L-Selenocysteine + Reduced acceptor <=> Hydrogen selenide + L-Alanine + Acceptor (R03599, EC 4.4.1.16). Catalysed by cysteine desulfurase / selenocysteine lyase: FP2_04000.
- Hydrogen selenide <=> Selenophosphoric acid. ATP + Hydrogen selenide + H2O <=> AMP + Selenophosphoric acid + Orthophosphate (R03595, EC 2.7.9.3). Catalysed by selenide, water dikinase: FP2_07000.
- Glutaminyl-tRNA <=> L-Glutamine. ATP + L-Glutamine + tRNA(Gln) <=> AMP + Diphosphate + Glutaminyl-tRNA (R03652, EC 6.1.1.18). Catalysed by glutaminyl-tRNA synthetase: FP2_23770.
- 2',3'-Cyclic CMP <=> 3'-CMP. 2',3'-Cyclic CMP + H2O <=> 3'-CMP (R03929, EC 3.1.4.16). Catalysed by 2',3'-cyclic-nucleotide 2'-phosphodiesterase / 3'-nucleotidase: FP2_20160.
- 3'-CMP <=> Cytidine. 3'-CMP + H2O <=> Cytidine + Orthophosphate (R02370, EC 3.1.3.6). Catalysed by 2',3'-cyclic-nucleotide 2'-phosphodiesterase / 3'-nucleotidase: FP2_20160.
- 2-Methylbut-2-enoyl-CoA <=> (S)-2-Methylbutanoyl-CoA. (S)-2-Methylbutanoyl-CoA + Acceptor <=> 2-Methylbut-2-enoyl-CoA + Reduced acceptor (R03172, EC 1.3.8.1). Catalysed by butyryl-CoA dehydrogenase: FP2_20570.
- Selenohomocysteine <=> L-Selenomethionine. Selenohomocysteine + 5-Methyltetrahydropteroyltri-L-glutamate <=> L-Selenomethionine + Tetrahydropteroyltri-L-glutamate (R09365, EC 2.1.1.13). Catalysed by methionine synthase / methylenetetrahydrofolate reductase (NADH): FP2_27030.
- L-Selenomethionine <=> Selenomethionyl-tRNA(Met). ATP + L-Selenomethionine + tRNA(Met) <=> AMP + Diphosphate + Selenomethionyl-tRNA(Met) (R04773, EC 6.1.1.10). Catalysed by methionyl-tRNA synthetase: FP2_30780.
- D-Urobilinogen <=> Bilirubin beta-diglucuronide. Bilirubin beta-diglucuronide + 2 H2O + 3 Reduced acceptor <=> D-Urobilinogen + 2 D-Glucuronate + 3 Acceptor (R04979, EC 3.2.1.31). Catalysed by beta-glucuronidase: FP2_29940.
- 2',3'-Cyclic GMP <=> Guanosine 3'-phosphate. 2',3'-Cyclic GMP + H2O <=> Guanosine 3'-phosphate (R05135, EC 3.1.4.16). Catalysed by 2',3'-cyclic-nucleotide 2'-phosphodiesterase / 3'-nucleotidase: FP2_20160.
- Guanosine 3'-phosphate <=> Guanosine. Guanosine 3'-phosphate + H2O <=> Guanosine + Orthophosphate (R02148, EC 3.1.3.6). Catalysed by 2',3'-cyclic-nucleotide 2'-phosphodiesterase / 3'-nucleotidase: FP2_20160.
- Chloroacetic acid <=> Glycolate. Chloroacetic acid + H2O <=> Glycolate + Hydrochloric acid (R05287, EC 3.8.1.2). Catalysed by 2-haloacid dehalogenase: FP2_06360.
- Cobalt-precorrin 3 <=> Cobalt-precorrin 4. Cobalt-precorrin 3 + S-Adenosyl-L-methionine <=> Cobalt-precorrin 4 + S-Adenosyl-L-homocysteine (R05809, EC 2.1.1.131). Catalysed by precorrin-3B C17-methyltransferase / cobalt-factor III methyltransferase: FP2_02810.
- L-Allothreonine <=> Glycine. L-Allothreonine <=> Glycine + Acetaldehyde (R06171, EC 4.1.2.48). Catalysed by threonine aldolase: FP2_25470.
- N-Acetyl-D-galactosamine <=> N-Acetyl-D-galactosamine 6-phosphate. N-Acetyl-D-galactosamine + Protein N(pi)-phospho-L-histidine <=> N-Acetyl-D-galactosamine 6-phosphate + Protein histidine (R08366, EC 2.7.1.-). Catalysed by N-acetylgalactosamine PTS system EIIA component: FP2_30910; N-acetylgalactosamine PTS system EIIB component: FP2_30960; N-acetylgalactosamine PTS system EIIC component: FP2_30970; N-acetylgalactosamine PTS system EIID component: FP2_30980.
- D-Galactosamine <=> D-Galactosamine 6-phosphate. D-Galactosamine + Protein N(pi)-phospho-L-histidine <=> D-Galactosamine 6-phosphate + Protein histidine (R08367, EC 2.7.1.-). Catalysed by N-acetylgalactosamine PTS system EIIA component: FP2_30910.
- 1-Keto-D-chiro-inositol <=> 2,4,6/3,5-Pentahydroxycyclohexanone (R09952, EC 5.3.99.11). Catalysed by 2-keto-myo-inositol isomerase: FP2_24950.
- scyllo-Inositol <=> 2,4,6/3,5-Pentahydroxycyclohexanone. scyllo-Inositol + NADP+ <=> 2,4,6/3,5-Pentahydroxycyclohexanone + NADPH + H+ (R09954, EC 1.1.1.-). Catalysed by scyllo-inositol 2-dehydrogenase (NADP+): FP2_25880.
- Linamarin <=> Acetone cyanohydrin. Linamarin + H2O <=> Acetone cyanohydrin + beta-D-Glucose (R10040, EC 3.2.1.21). Catalysed by beta-glucosidase: FP2_13740, FP2_13750.
- (S)-2-Aminobutanoate <=> 2-Oxobutanoate. (S)-2-Aminobutanoate + 2-Oxoglutarate <=> 2-Oxobutanoate + L-Glutamate (R10991, EC 2.6.1.42). Catalysed by branched-chain amino acid aminotransferase: FP2_28020.
- Isomaltose <=> D-Glucose. Isomaltose + H2O <=> alpha-D-Glucose + D-Glucose (R01718, EC 3.2.1.10). Catalysed by oligo-1,6-glucosidase: FP2_08740.
- Daidzin <=> Daidzein. Daidzin + H2O <=> Daidzein + beta-D-Glucose (R13051, EC 3.2.1.21). Catalysed by beta-glucosidase: FP2_13740, FP2_13750.
- Acyl-[acyl-carrier protein] + Malonyl-[acyl-carrier protein] <=> 3-Oxoacyl-[acyl-carrier protein] + CO2 + Acyl-carrier protein (R02768, EC 2.3.1.179). Catalysed by 3-oxoacyl-[acyl-carrier-protein] synthase II: FP2_20810.

## Other genes on the map
- FP2_01300: ATP synthase F0 subcomplex A subunit [K02108]
- FP2_14460: ATP synthase F0 subcomplex A subunit [K02108]
- FP2_01320: ATP synthase, F0 subunit b [K02109]
- FP2_14480: ATP synthase F0 subcomplex B subunit [K02109]
- FP2_01310: ATP synthase F0 subcomplex C subunit [K02110]
- FP2_14470: ATP synthase F0 subcomplex C subunit [K02110]
- FP2_01330: proton translocating ATP synthase, F1 alpha subunit [K02111; EC 7.1.2.2, 7.2.2.1]
- FP2_14500: ATP synthase F1 subcomplex alpha subunit [K02111; EC 7.1.2.2, 7.2.2.1]
- FP2_01350: ATP synthase F1 subcomplex beta subunit [K02112; EC 7.1.2.2, 7.2.2.1]
- FP2_14520: ATP synthase F1 subcomplex beta subunit [K02112; EC 7.1.2.2, 7.2.2.1]
- FP2_14490: ATP synthase F1 subcomplex delta subunit [K02113]
- FP2_01360: ATP synthase F1 subcomplex epsilon subunit [K02114]
- FP2_14530: ATP synthase F1 subcomplex epsilon subunit [K02114]
- FP2_01340: ATP synthase F1 subcomplex gamma subunit [K02115]
- FP2_14510: ATP synthase F1 subcomplex gamma subunit [K02115]
- FP2_30850: glucosamine-6-phosphate isomerase [K02564; EC 3.5.99.6]
- FP2_15980: Cell division protein FtsI/penicillin-binding protein 2 [K05515; EC 3.4.16.4]
- FP2_02610: D-alanyl-D-alanine carboxypeptidase [K07258; EC 3.4.16.4]
- FP2_19950: D-alanyl-D-alanine carboxypeptidase [K07258; EC 3.4.16.4]
- FP2_19960: D-alanyl-D-alanine carboxypeptidase [K07258; EC 3.4.16.4]
- FP2_23180: D-alanyl-D-alanine carboxypeptidase [K07258; EC 3.4.16.4]
- FP2_30130: D-alanyl-D-alanine carboxypeptidase [K07258; EC 3.4.16.4]
- FP2_12250: D-alanyl-D-alanine carboxypeptidase [K07260; EC 3.4.17.14]
- FP2_01820: Cell division protein FtsI/penicillin-binding protein 2 [K08384]
- FP2_31300: 2-keto-4-pentenoate hydratase/2-oxohepta-3-ene-1,7-dioic acid hydratase (catechol pathway) [K29029; EC 5.3.2.2]

## Modules complete in this genome
- Lysine biosynthesis, DAP aminotransferase pathway, aspartate => lysine (M00527)
- Valine/isoleucine biosynthesis, pyruvate => valine / 2-oxobutanoate => isoleucine (M00019)
- Cysteine biosynthesis, serine => cysteine (M00021)
- Ornithine biosynthesis, glutamate => ornithine (M00028)
- De novo pyrimidine biosynthesis, glutamine (+ PRPP) => UMP (M00051)
- beta-Oxidation, acyl-CoA synthesis (M00086)
- Glucuronate degradation, glucuronate => pyruvate + glyceraldehyde-3P (M00061)
- Glycolysis, core module involving three-carbon compounds (M00002)
- Gluconeogenesis, oxaloacetate => fructose-6P (M00003)
- PRPP biosynthesis, ribose-5P => PRPP (M00005)
- Glycolysis (Embden-Meyerhof pathway), glucose => pyruvate (M00001)
- Proline biosynthesis, glutamate => proline (M00015)
- Threonine biosynthesis, aspartate => homoserine => threonine (M00018)
- Coenzyme A biosynthesis, pantothenate => CoA (M00120)
- UDP-Glc biosynthesis, Glc => UDP-Glc (M00549)
- Galactose degradation, Leloir pathway, galactose => alpha-D-glucose-1P (M00632)
- UDP-Gal biosynthesis, Gal => UDP-Gal (M00554)
- Isoleucine biosynthesis, threonine => 2-oxobutanoate => isoleucine (M00570)
- Galacturonate degradation, bacteria, galacturonate => pyruvate + glyceraldehyde-3P (M00631)
- F-type ATPase, prokaryotes and chloroplasts (M00157)
- Phosphate acetyltransferase-acetate kinase pathway, acetyl-CoA => acetate (M00579)
- Leucine biosynthesis, 2-oxoisovalerate => 2-oxoisocaproate (M00432)
- Fatty acid biosynthesis, elongation (M00083)
- Pyruvate oxidation, pyruvate => acetyl-CoA (M00307)
- Arginine biosynthesis, ornithine => arginine (M00844)
- Glycogen degradation, glycogen => glucose-6P (M00855)
- dTDP-L-Rha biosynthesis, Glc-1P => dTDP-L-Rha (M00793)
- Glycogen biosynthesis, glucose-1P => glycogen/starch (M00854)
- UDP-L-FucNAc biosynthesis, UDP-GlcNAc => UDP-L-FucNAc (M00923)
- UDP-GlcNAc biosynthesis, prokaryotes, Fru-6P => UDP-GlcNAc (M00909)
- Thiamine salvage pathway, HMP/HET => TMP (M00899)
- UDP-MurNAc biosynthesis, Fru-6P => UDP-MurNAc (M00995)
- UDP-GlcA/GalA biosynthesis, UDP-Glc => UDP-GlcA => UDP-GalA (M00999)
- UDP-Galf biosynthesis, UDP-Glc => UDP-Galf (M01004)

## Related pathways
- Glycolysis / Gluconeogenesis; Citrate cycle (TCA cycle); Pentose phosphate pathway; Pentose and glucuronate interconversions; Fructose and mannose metabolism; Galactose metabolism; Ascorbate and aldarate metabolism; Fatty acid biosynthesis; Fatty acid degradation; Oxidative phosphorylation; Arginine biosynthesis; Purine metabolism; Pyrimidine metabolism; Alanine, aspartate and glutamate metabolism; Glycine, serine and threonine metabolism; Monobactam biosynthesis; Cysteine and methionine metabolism; Valine, leucine and isoleucine degradation; Valine, leucine and isoleucine biosynthesis; Lysine biosynthesis; Arginine and proline metabolism; Carbapenem biosynthesis; Histidine metabolism; Phenylalanine metabolism; Benzoate degradation; Phenylalanine, tyrosine and tryptophan biosynthesis; Novobiocin biosynthesis; Taurine and hypotaurine metabolism; Phosphonate and phosphinate metabolism; Selenocompound metabolism; Cyanoamino acid metabolism; D-Amino acid metabolism; Glutathione metabolism; Starch and sucrose metabolism; Other glycan degradation; Amino sugar and nucleotide sugar metabolism; Streptomycin biosynthesis; Polyketide sugar unit biosynthesis; Acarbose and validamycin biosynthesis; O-Antigen nucleotide sugar biosynthesis; Exopolysaccharide biosynthesis; Peptidoglycan biosynthesis; Teichoic acid biosynthesis; Glycerolipid metabolism; Inositol phosphate metabolism; Glycerophospholipid metabolism; Pyruvate metabolism; Glyoxylate and dicarboxylate metabolism; Propanoate metabolism; Butanoate metabolism; C5-Branched dibasic acid metabolism; One carbon pool by folate; Methane metabolism; Thiamine metabolism; Riboflavin metabolism; Vitamin B6 metabolism; Nicotinate and nicotinamide metabolism; Pantothenate and CoA biosynthesis; Biotin metabolism; Folate biosynthesis; Porphyrin metabolism; Terpenoid backbone biosynthesis; Nitrogen metabolism; Sulfur metabolism; Degradation of flavonoids; Biosynthesis of various plant secondary metabolites; Biosynthesis of vancomycin group antibiotics
